One subsystem of Gut microbiome atlas model msp_0469c, a genome-scale metabolic model of Bifidobacterium scardovii (metagenomic species pangenome msp_0469c): 5 reactions.
The model file names no subsystems; reactions are grouped by the subsystem or pathway that their identifiers have in BiGG, VMH, KEGG or MetaCyc, so a group may be only a fragment of its pathway.

1. 3-Fumarylpyruvate acylhydrolase, EC 3.7.1.5
   H2O + 3-Fumarylpyruvate -> Pyruvate + H+ + Fumarate  (cytosol)

2. 5-Carboxymethyl-2-hydroxymuconate, EC 5.3.3.10
   5-Carboxymethyl-2-hydroxymuconate -> 5-Carboxy-2-oxohept-3-enedioate  (cytosol)

3. 5-Oxopent-3-ene-1,2,5-tricarboxylate carboxy-lyase, EC 4.1.1.68
   H+ + 5-Carboxy-2-oxohept-3-enedioate -> CO2 + 2-Hydroxyhepta-2,4-dienedioate  (cytosol)

4. rxn02885, EC 5.3.3.-
   2-Hydroxyhepta-2,4-dienedioate -> 2-Oxohept-3-enedioate  (cytosol)

5. 3,4-Dihydroxyphenylethyleneglycol:NAD+ oxidoreductase, EC 1.1.1.1
   NADH + H+ + 3,4-Dihydroxymandelaldehyde -> NAD + 3,4-Dihydroxyphenylethyleneglycol  (cytosol)

Subsystem: Tyrosine metabolism